One subsystem of BC (cumbof/muODE), a genome-scale metabolic model of an organism or community that the file does not name: 5 reactions and 3 genes.

- Adenylosuccinate <=> AMP + Fumarate in the cytosol. N6-(1,2-dicarboxyethyl)AMP AMP-lyase (fumarate-forming) (EC 4.3.2.2), encoded by CP022412_2_1190.
- SAICAR <=> H+ + Fumarate + AICAR in the cytosol. 1-(5'-Phosphoribosyl)-5-amino-4-(N-succinocarboxamide)-imidazole AMP-lyase (EC 4.3.2.2), encoded by CP022412_2_1190.
- 10-Formyltetrahydrofolate + AICAR <=> Tetrahydrofolate + FAICAR in the cytosol. 10-Formyltetrahydrofolate:5'-phosphoribosyl-5-amino-4-imidazolecarboxamide formyltransferase (EC 2.1.2.3), encoded by CP022412_2_1147.
- H2O + IMP <=> FAICAR in the cytosol. IMP 1,2-hydrolase (decyclizing) (EC 3.5.4.10), encoded by CP022412_2_1147.
- ATP + L-Aspartate + 5'-Phosphoribosyl-4-carboxy-5-aminoimidazole => H+ + ADP + Phosphate + SAICAR in the cytosol. 1-(5-Phosphoribosyl)-5-amino-4-carboxyimidazole:L-aspartate ligase (ADP-forming) (EC 6.3.2.6), encoded by CP022412_2_1447.

Subsystem: IMPSYN-HIGH-HCO3